A KEGG organism pathway
Organism: Halomicrobium sp. ZPS1 (Prokaryotes > Archaea > Methanobacteriota > Halomicrobium)
Derived from the reference map by orthology, which does not show that the pathway is active here.
Only part of this genome's gene assignments is listed here.

Reaction sequence 1 (genes listed for only part of it):
1. L-Aspartate => 4-Phospho-L-aspartate. ATP + L-Aspartate <=> ADP + 4-Phospho-L-aspartate (R00480, EC 2.7.2.4). Catalysed by aspartate kinase: GBQ70_06965.
2. 4-Phospho-L-aspartate => L-Aspartate 4-semialdehyde. L-Aspartate 4-semialdehyde + Orthophosphate + NADP+ <=> 4-Phospho-L-aspartate + NADPH + H+ (R02291, EC 1.2.1.11). Catalysed by aspartate-semialdehyde dehydrogenase: asd (GBQ70_00080).
3. L-Aspartate 4-semialdehyde => (2S,4S)-4-Hydroxy-2,3,4,5-tetrahydrodipicolinate. Reaction R10147.
4. (2S,4S)-4-Hydroxy-2,3,4,5-tetrahydrodipicolinate => 2,3,4,5-Tetrahydrodipicolinate. 2,3,4,5-Tetrahydrodipicolinate + NAD+ + H2O <=> (2S,4S)-4-Hydroxy-2,3,4,5-tetrahydrodipicolinate + NADH + H+ (R04198, EC 1.17.1.8). Catalysed by 4-hydroxy-tetrahydrodipicolinate reductase: dapB (GBQ70_03080). Alternatively: 2,3,4,5-Tetrahydrodipicolinate + NADP+ + H2O <=> (2S,4S)-4-Hydroxy-2,3,4,5-tetrahydrodipicolinate + NADPH + H+ (R04199, EC 1.17.1.8). Catalysed by 4-hydroxy-tetrahydrodipicolinate reductase: dapB.
5. 2,3,4,5-Tetrahydrodipicolinate => L-2-Amino-6-oxoheptanedioate. L-2-Amino-6-oxoheptanedioate <=> 2,3,4,5-Tetrahydrodipicolinate + H2O (R04336). Non-enzymatic.
6. L-2-Amino-6-oxoheptanedioate <=> meso-2,6-Diaminoheptanedioate. Reaction R02755.
7. meso-2,6-Diaminoheptanedioate => L-Lysine. meso-2,6-Diaminoheptanedioate <=> L-Lysine + CO2 (R00451, EC 4.1.1.20). Catalysed by diaminopimelate decarboxylase: lysA (GBQ70_03060).

Further reactions:
  LysW-gamma-L-alpha-aminoadipate => LysW-gamma-L-alpha-aminoadipyl 6-phosphate. LysW-gamma-L-alpha-aminoadipate + ATP <=> LysW-gamma-L-alpha-aminoadipyl 6-phosphate + ADP (R09776, EC 2.7.2.17). Catalysed by [amino group carrier protein]-L-2-aminoadipate/L-glutamate 6-kinase: GBQ70_07050.

This pathway is Lysine biosynthesis - Halomicrobium sp. ZPS1.
KEGG pathway hazp00300
Class: Metabolism > Amino acid metabolism
